One subsystem of Bordetella_SEED_model (cristalzucsd/Achromobacter_xylosoxidans), a genome-scale metabolic model of Achromobacter: 13 reactions and 11 genes.
The model file names no subsystems; reactions are grouped by the subsystem or pathway that their identifiers have in BiGG, VMH, KEGG or MetaCyc, so a group may be only a fragment of its pathway.

1. dimethyallyl diphosphate NADP plus oxidoreductase, EC 1.17.1.2
   H+ + NADPH + 1-Hydroxy-2-methyl-2-butenyl 4-diphosphate => H2O + NADP + DMAPP  (cytosol_0)
   Genes: fig or 222.273.peg.1620
   Note: PROTEIN_ASSOCIATION:fig|222.273.peg.1620

2. GPPSYN RXN, EC 2.5.1.1
   Isopentenyldiphosphate + DMAPP => PPi + H+ + Geranyldiphosphate  (cytosol_0)
   Genes: unknown gene and fig or 222.273.peg.5672 and unknown gene and fig or 222.273.peg.1669
   Note: PROTEIN_ASSOCIATION:(Unknown and fig|222.273.peg.5672 and Unknown and fig|222.273.peg.1669)

3. Geranyl diphosphate isopentenyl diphosphate geranyltrans transferase, EC 2.5.1.10
   Isopentenyldiphosphate + Geranyldiphosphate => PPi + H+ + Farnesyldiphosphate  (cytosol_0)
   Genes: (fig or 222.273.peg.1669 and unknown gene and fig or 222.273.peg.5672 and unknown gene) or fig or 222.273.peg.1669
   Note: PROTEIN_ASSOCIATION:((fig|222.273.peg.1669 and Unknown and fig|222.273.peg.5672 and Unknown) or fig|222.273.peg.1669)

4. trans trans Farnesyl diphosphate isopentenyl diphosphate farnesyltranstransferase, EC 2.5.1.29
   Isopentenyldiphosphate + Farnesyldiphosphate => PPi + H+ + Geranylgeranyl diphosphate  (cytosol_0)
   Genes: fig or 222.273.peg.5672 or fig or 222.273.peg.4020
   Note: PROTEIN_ASSOCIATION:(fig|222.273.peg.5672 or fig|222.273.peg.4020)

5. Undecaprenyl diphosphate synthase, EC 2.5.1.31
   8 Isopentenyldiphosphate + Farnesyldiphosphate <=> 8 PPi + 8 H+ + Bactoprenyl diphosphate  (cytosol_0)
   Genes: fig or 222.273.peg.2650
   Note: PROTEIN_ASSOCIATION:fig|222.273.peg.2650

6. 1 Deoxy D xylulose 5 phosphate isomeroreductase, EC 1.1.1.267
   NADP + 2-C-methyl-D-erythritol4-phosphate <=> H+ + NADPH + 1-deoxy-D-xylulose5-phosphate  (cytosol_0)
   Genes: fig or 222.273.peg.2652
   Note: PROTEIN_ASSOCIATION:fig|222.273.peg.2652

7. R08210, EC 1.17.1.2
   H+ + NADH + 1-Hydroxy-2-methyl-2-butenyl 4-diphosphate => H2O + NAD + DMAPP  (cytosol_0)
   Genes: fig or 222.273.peg.1620
   Note: PROTEIN_ASSOCIATION:fig|222.273.peg.1620

8. isopentenyl diphosphate NAD plus oxidoreductase, EC 1.17.1.2
   H+ + NADH + 1-Hydroxy-2-methyl-2-butenyl 4-diphosphate => H2O + NAD + Isopentenyldiphosphate  (cytosol_0)
   Genes: fig or 222.273.peg.1620
   Note: PROTEIN_ASSOCIATION:fig|222.273.peg.1620

9. Mevalonate NAD plus oxidoreductase CoA acetylating, EC 1.1.1.88
   CoA + 2 NAD + Mevalonic acid <=> 2 H+ + 2 NADH + HMG-CoA  (cytosol_0)
   Genes: fig or 222.273.peg.2764
   Note: PROTEIN_ASSOCIATION:fig|222.273.peg.2764

10. CTP 2 C Methyl D erythritol 4 phosphate cytidylyltransferase, EC 2.7.7.60
   CTP + 2-C-methyl-D-erythritol4-phosphate <=> PPi + 4--cytidine5-diphospho-2-C-methyl-D-erythritol  (cytosol_0)
   Genes: fig or 222.273.peg.1336
   Note: PROTEIN_ASSOCIATION:fig|222.273.peg.1336

11. ATP 4 Cytidine 5 diphospho 2 C methyl D erythritol 2 phosphotransferase, EC 2.7.1.148
   ATP + 4--cytidine5-diphospho-2-C-methyl-D-erythritol <=> H+ + ADP + 2-phospho-4--cytidine5-diphospho-2-C-methyl-D-erythritol  (cytosol_0)
   Genes: fig or 222.273.peg.5324
   Note: PROTEIN_ASSOCIATION:fig|222.273.peg.5324

12. 2 Phospho 4 cytidine 5 diphospho 2 C methyl D erythritol CMP lyase cyclizing, EC 4.6.1.12
   2-phospho-4--cytidine5-diphospho-2-C-methyl-D-erythritol <=> CMP + 2-C-methyl-D-erythritol2-4-cyclodiphosphate  (cytosol_0)
   Genes: fig or 222.273.peg.1337
   Note: PROTEIN_ASSOCIATION:fig|222.273.peg.1337

13. isopentenyl diphosphate NADP plus oxidoreductase, EC 1.17.1.2
   H+ + NADPH + 1-Hydroxy-2-methyl-2-butenyl 4-diphosphate => H2O + NADP + Isopentenyldiphosphate  (cytosol_0)
   Genes: fig or 222.273.peg.1620
   Note: PROTEIN_ASSOCIATION:fig|222.273.peg.1620

Subsystem: Terpenoid backbone biosynthesis